Galactose metabolism in Gardnerella vaginalis
Subsystem of 2702.154 (emmamglass/Gardnerella_Pangenome), a genome-scale metabolic model of Gardnerella vaginalis. It holds 8 reactions and 19 genes.
The model file names no subsystems; reactions are grouped by the subsystem or pathway that their identifiers have in BiGG, VMH, KEGG or MetaCyc, so a group may be only a fragment of its pathway.
Identifiers like gvg:HMPREF0421_21174 are KEGG genes, often of other species, which seem to stand in for this genome's matching genes.

1. 4-epimerase (rxn38829_c), EC 5.1.3.2
   UDP-glucose <=> UDP-galactose  (cytosol)
   Genes: gvg:HMPREF0421_21174 or con:TQ29_09885

2. UDPglucose:alpha-D-galactose-1-phosphate uridylyltransferase (rxn00701_c), EC 2.7.7.12
   D-Galactose 1-phosphate + UDP-glucose <=> UDP-galactose + Glucose-1-phosphate  (cytosol)
   Genes: gvh:HMPREF9231_0439 or gvg:HMPREF0421_21183

3. UDP-D-galactopyranose furanomutase (rxn00358_c), EC 5.4.99.9
   UDP-galactose <=> UDP-D-galacto-1,4-furanose  (cytosol)
   Genes: gvg:HMPREF0421_20414 or lacy:A4V08_23345

4. Sucrose Alpha-Glucohydrolase (rxn33488_c), EC 3.2.1.10, 3.2.1.20, 3.2.1.26
   Sucrose + H2O <=> D-Fructose + ALPHA-D-GLUCOSE  (cytosol)
   Genes: bfr:BF1397 or ane:AN27039_2097 or aft:BBF96_01660 or gvg:HMPREF0421_20204

5. Lactose galactohydrolase (rxn35560_c), EC 3.2.1.108
   H2O + beta-Lactose <=> beta D-Galactose + ALPHA-D-GLUCOSE  (cytosol)
   Genes: gvh:HMPREF9231_1385 or alus:STSP2_02529 or bbp:BBPR_0482 or lrs:PX52LOC_03356 or gvg:HMPREF0421_21247 or gvg:HMPREF0421_21246

6. Protein-N(pai)-phosphohistidine:sugar N(pai)-phosphotransferase (rxn15459_c), EC 2.7.1.69
   beta-Lactose + Protein N-pros-phosphohistidine <=> Lactose-6-phosphate + Protein histidine  (cytosol)
   Genes: erm:EYR00_14535

7. Galactan Galactohydrolase (rxn07043_c), EC 3.2.1.145, 3.2.1.23
   H2O => beta D-Galactose  (cytosol)
   Genes: gvh:HMPREF9231_1385 or alus:STSP2_02529 or bbp:BBPR_0482 or lrs:PX52LOC_03356 or arh:AHiyo8_44430

8. ATP:D-galactose 1-phosphotransferase (rxn34770_c), EC 2.7.1.6
   ATP + Galactose <=> ADP + H+ + D-Galactose 1-phosphate  (cytosol)
   Genes: gvg:HMPREF0421_21182